One subsystem of Path2Models BMID000000141051, a genome-scale metabolic model of Burkholderia cenocepacia (strain MC0-3): 1 reaction and 5 genes.
The model assigns no subsystems; reactions are grouped by the KEGG pathway of their KEGG reaction, so a group may be only a fragment of its pathway. Arrows are two-way because the pipeline did not curate directions.

1. Acetyl-CoA:carbon-dioxide ligase (ADP-forming), EC 6.4.1.2
   H(+) + malonyl-CoA(5-) + ADP + phosphate <-> acetyl-CoA(4-) + ATP + bicarbonate  (intracellular)
   Genes: Bcenmc03_0573 or Bcenmc03_0574 or Bcenmc03_2095 or Bcenmc03_2953 or Bcenmc03_3567
   KEGG R00742

Subsystem: Aflatoxin biosynthesis